One subsystem of I49 (AGStecher/OMM12-Resource), a genome-scale metabolic model of Limosilactobacillus reuteri: 34 reactions and 4 genes.

1. pyruvate:thiamin diphosphate acetaldehydetransferase (decarboxylating), EC 2.2.1.6, 4.1.3.18
   H+ + Pyruvate + TPP -> CO2 + 2-Hydroxyethyl-ThPP  (cytosol)
   Genes: QQR14966_1 and QQR14967_1 and QQR15458_1
   KEGG R00014; MetaNetX MNXR102428

2. Butanoate:CoA ligase (AMP-forming), EC 6.2.1.2, 6.2.1.3
   ATP + CoA + Butyrate -> PPi + H+ + AMP + Butyryl-CoA  (cytosol)
   Genes: QQR14803_1
   KEGG R01176; MetaNetX MNXR106852

3. Palmitate:CoA ligase (AMP-forming), EC 6.2.1.2, 6.2.1.3
   ATP + CoA + Palmitate -> PPi + H+ + AMP + Palmitoyl-CoA  (cytosol)
   Genes: QQR14803_1
   KEGG R01280; MetaNetX MNXR99153

4. FACOAL140(ISO), EC 6.2.1.2, 6.2.1.3
   ATP + CoA + fa1 -> PPi + AMP + fa1coa  (cytosol)
   Genes: QQR14803_1

5. FACOAL150(anteiso), EC 6.2.1.2, 6.2.1.3
   ATP + CoA + fa4 -> PPi + AMP + fa4coa  (cytosol)
   Genes: QQR14803_1

6. FACOAL150(ISO), EC 6.2.1.2, 6.2.1.3
   ATP + CoA + fa3 -> PPi + AMP + fa3coa  (cytosol)
   Genes: QQR14803_1

7. FACOAL160(ISO), EC 6.2.1.2, 6.2.1.3
   ATP + CoA + fa6 -> PPi + AMP + fa6coa  (cytosol)
   Genes: QQR14803_1

8. FACOAL170(anteiso), EC 6.2.1.2, 6.2.1.3
   ATP + CoA + fa12 -> PPi + AMP + fa12coa  (cytosol)
   Genes: QQR14803_1

9. FACOAL170(ISO), EC 6.2.1.2, 6.2.1.3
   ATP + CoA + fa11 -> PPi + AMP + fa11coa  (cytosol)
   Genes: QQR14803_1

10. acyl-coenzyme A ligase, EC 6.2.1.2, 6.2.1.3
   ATP + CoA + Myristic acid -> PPi + H+ + AMP + Myristoyl-CoA  (cytosol)
   Genes: QQR14803_1

11. fatty-acid-CoA ligase (decanoate transport via vectoral Co-A coupling), EC 6.2.1.2, 6.2.1.3
   ATP [cytosol] + CoA [cytosol] + H+ [extracellular space] + Decanoate [extracellular space] -> PPi [cytosol] + 2 H+ [cytosol] + AMP [cytosol] + Decanoyl-CoA [cytosol]
   Genes: QQR14803_1

12. fatty-acid-CoA ligase (dodecanoate transport via vectoral Co-A coupling), EC 6.2.1.2, 6.2.1.3
   ATP [cytosol] + CoA [cytosol] + H+ [extracellular space] + ddca [extracellular space] -> PPi [cytosol] + 2 H+ [cytosol] + AMP [cytosol] + Lauroyl-CoA [cytosol]
   Genes: QQR14803_1

13. fatty-acid-CoA ligase (tetradecanoate transport via vectoral Co-A coupling), EC 6.2.1.2, 6.2.1.3
   ATP [cytosol] + CoA [cytosol] + H+ [extracellular space] + Myristic acid [extracellular space] -> PPi [cytosol] + 2 H+ [cytosol] + AMP [cytosol] + Myristoyl-CoA [cytosol]
   Genes: QQR14803_1

14. fatty-acid-CoA ligase (tetradecenoate transport via vectoral Co-A coupling), EC 6.2.1.2, 6.2.1.3
   ATP [cytosol] + CoA [cytosol] + H+ [extracellular space] + tetradecenoate [extracellular space] -> PPi [cytosol] + H+ [cytosol] + AMP [cytosol] + Tetradecenoyl-CoA [cytosol]
   Genes: QQR14803_1

15. fatty-acid-CoA ligase (hexadecanoate transport via vectoral Co-A coupling), EC 6.2.1.2, 6.2.1.3
   ATP [cytosol] + CoA [cytosol] + H+ [extracellular space] + Palmitate [extracellular space] -> PPi [cytosol] + 2 H+ [cytosol] + AMP [cytosol] + Palmitoyl-CoA [cytosol]
   Genes: QQR14803_1

16. fatty-acid-CoA ligase (hexadecenoate transport via vectoral Co-A coupling), EC 6.2.1.2, 6.2.1.3
   ATP [cytosol] + CoA [cytosol] + H+ [extracellular space] + hexadecenoate [extracellular space] -> PPi [cytosol] + H+ [cytosol] + AMP [cytosol] + Hexadecenoyl-CoA [cytosol]
   Genes: QQR14803_1

17. fatty-acid-CoA ligase (octadecanoate transport via vectoral Co-A coupling), EC 6.2.1.2, 6.2.1.3
   ATP [cytosol] + CoA [cytosol] + H+ [extracellular space] + ocdca [extracellular space] -> PPi [cytosol] + 2 H+ [cytosol] + AMP [cytosol] + strcoa [cytosol]
   Genes: QQR14803_1

18. fatty-acid-CoA ligase (octadecenoate transport via vectoral Co-A coupling), EC 6.2.1.2, 6.2.1.3
   ATP [cytosol] + CoA [cytosol] + H+ [extracellular space] + octadecenoate [extracellular space] -> PPi [cytosol] + H+ [cytosol] + AMP [cytosol] + Octadecenoyl-CoA [cytosol]
   Genes: QQR14803_1

19. fatty-acid-CoA ligase (hexanoate transport via vectoral Co-A coupling), EC 6.2.1.2, 6.2.1.3
   ATP [cytosol] + CoA [cytosol] + H+ [extracellular space] + Hexanoate [extracellular space] -> PPi [cytosol] + 2 H+ [cytosol] + AMP [cytosol] + Hexanoyl-CoA [cytosol]
   Genes: QQR14803_1

20. fatty-acid-CoA ligase (octanoate transport via vectoral Co-A coupling), EC 6.2.1.2, 6.2.1.3
   ATP [cytosol] + CoA [cytosol] + H+ [extracellular space] + octanoate [extracellular space] -> PPi [cytosol] + 2 H+ [cytosol] + AMP [cytosol] + Octanoyl-CoA [cytosol]
   Genes: QQR14803_1

21. octanoyl-CoA ligase, EC 6.2.1.2, 6.2.1.3
   ATP + CoA + octanoate -> PPi + H+ + AMP + Octanoyl-CoA  (cytosol)
   Genes: QQR14803_1
   MetaNetX MNXR99205

22. fatty-acid--CoA ligase (octadecynoate), EC 6.2.1.2, 6.2.1.3
   ATP + CoA + octadecynoate -> PPi + AMP + Octadecynoyl-CoA  (cytosol)
   Genes: QQR14803_1

23. acyl-coenzyme A ligase, EC 6.2.1.2, 6.2.1.3
   ATP + CoA + ocdca -> PPi + H+ + AMP + strcoa  (cytosol)
   Genes: QQR14803_1
   MetaNetX MNXR99164

24. acyl-coenzyme A ligase, EC 6.2.1.2, 6.2.1.3
   ATP + CoA + ddca -> PPi + H+ + AMP + Lauroyl-CoA  (cytosol)
   Genes: QQR14803_1
   MetaNetX MNXR120051

25. fatty-acid--CoA ligase (decanoate), peroxisomal, EC 6.2.1.2, 6.2.1.3
   ATP + CoA + Decanoate -> PPi + H+ + AMP + Decanoyl-CoA  (cytosol)
   Genes: QQR14803_1
   MetaNetX MNXR118203

26. fatty-acid--CoA ligase (Iso-C16:1), EC 6.2.1.2, 6.2.1.3
   ATP + CoA + Fatty acid (Iso-C16:1) <-> PPi + H+ + AMP + Iso-C16:1 CoA  (cytosol)
   Genes: QQR14803_1

27. fatty-acid--CoA ligase (anteiso-C17:1), EC 6.2.1.2, 6.2.1.3
   ATP + CoA + Fatty acid (Anteiso-C17:1) <-> PPi + H+ + AMP + Anteiso-C17:1 CoA  (cytosol)
   Genes: QQR14803_1

28. fatty-acid--CoA ligase (Iso-C17:1), EC 6.2.1.2, 6.2.1.3
   ATP + CoA + Fatty acid (Iso-C17:1) <-> PPi + H+ + AMP + Iso-C17:1 CoA  (cytosol)
   Genes: QQR14803_1

29. fatty-acid--CoA ligase (Iso-C14:0), EC 6.2.1.2, 6.2.1.3
   ATP + CoA + fa1 -> PPi + AMP + Iso-C14:0 CoA  (cytosol)
   Genes: QQR14803_1

30. fatty-acid--CoA ligase (anteiso-C15:0), EC 6.2.1.2, 6.2.1.3
   ATP + CoA + fa4 -> PPi + AMP + Anteiso-C15:0 CoA  (cytosol)
   Genes: QQR14803_1

31. fatty-acid--CoA ligase (Iso-C15:0), EC 6.2.1.2, 6.2.1.3
   ATP + CoA + fa3 -> PPi + AMP + Iso-C15:0 CoA  (cytosol)
   Genes: QQR14803_1

32. fatty-acid--CoA ligase (Iso-C16:0), EC 6.2.1.2, 6.2.1.3
   ATP + CoA + fa6 -> PPi + AMP + Iso-C16:0 CoA  (cytosol)
   Genes: QQR14803_1

33. fatty-acid--CoA ligase (Iso-C17:0), EC 6.2.1.2, 6.2.1.3
   ATP + CoA + fa11 -> PPi + AMP + Iso-C17:0 CoA  (cytosol)
   Genes: QQR14803_1

34. acyl coa transferase (c18:1(c9)), EC 6.2.1.2, 6.2.1.3
   ATP + CoA + Oleate -> PPi + H+ + AMP + cis-octadec-9-enoyl-coa  (cytosol)
   Genes: QQR14803_1
   MetaNetX MNXR122919

Subsystem: long chain fatty acid ester synthesis (engineered)